Reactions with no subsystem in an organism or community that the file does not name (part 15 of 102)
Subsystem of gapseq_com (YunliEricHsieh/IMIC), a genome-scale metabolic model of an organism or community that the file does not name. It holds 28846 reactions and 7829 genes.

- MNXM1 + MNXM10 + MNXM2968 -> MNXM8 + MNXM10616 in the cytosol_3. MNXR111836_c3, encoded by HLX45_12870.
- MNXM8 + MNXM10616 -> MNXM1 + MNXM10 + MNXM2968 in the cytosol_3. MNXR111836_c3_r, encoded by HLX45_14905.
- 2 MNXM1 + 2 MNXM10 + MNXM617 -> MNXM1103936 + 2 MNXM8 in the cytosol_3. MNXR104809_c3, encoded by HLX45_08530 or HLX45_13120.
- MNXM1103936 + MNXM8 + MNXM29 -> MNXM13 + MNXM1102150 + MNXM10 + MNXM729302 in the cytosol_3. MNXR188141_c3, encoded by HLX45_03765 or HLX45_07725 or HLX45_07730 or HLX45_09565 or HLX45_09900 or HLX45_15860.
- MNXM1 + MNXM10 + MNXM112 -> MNXM8 + MNXM1233 in the cytosol_3. MNXR173149_c3, encoded by HLX45_01135 or HLX45_15280.
- MNXM5 + MNXM1233 -> MNXM1 + MNXM738702 + MNXM1108176 in the cytosol_3. MNXR191939_c3_r, encoded by HLX45_13265.
- MNXM3 + MNXM1108176 -> MNXM1 + MNXM40333 + MNXM1106067 in the cytosol_3. MNXR192437_c3, encoded by HLX45_05830.
- MNXM1 + MNXM738702 + MNXM936 -> MNXM5 + MNXM114283 in the cytosol_3. MNXR97489_c3, no gene assigned.
- MNXM5 + MNXM114283 -> MNXM1 + MNXM738702 + MNXM936 in the cytosol_3. MNXR97489_c3_r, encoded by HLX45_00510 or HLX45_06190 or HLX45_14905.
- MNXM1 + MNXM738702 + MNXM5960 -> MNXM5 + MNXM1469 in the cytosol_3. MNXR135780_c3, encoded by HLX45_05390 or HLX45_06040 or HLX45_07695 or HLX45_08895 or HLX45_09665 or HLX45_10280 or HLX45_12970 or HLX45_14965 or HLX45_15585.
- MNXM1469 + MNXM91053 -> MNXM740696 + MNXM90512 in the cytosol_3. MNXR135725_c3, encoded by HLX45_00700 or HLX45_02945 or HLX45_04245 or HLX45_07580.
- MNXM1103718 + MNXM90512 -> MNXM1 + MNXM11 + MNXM736327 in the cytosol_3. MNXR153305_c3, encoded by HLX45_02620.
- MNXM1 + MNXM11 + MNXM728294 + MNXM741267 -> MNXM3 + MNXM199 + MNXM90885 in the cytosol_3. MNXR146738_c3_r, encoded by HLX45_11800.
- MNXM20 + MNXM199 -> MNXM741173 + MNXM732866 in the cytosol_3. MNXR96230_c3, no gene assigned.
- MNXM736417 + MNXM732866 -> MNXM959 in the cytosol_3. MNXR94792_c3, encoded by HLX45_05390 or HLX45_06040 or HLX45_07695 or HLX45_08895 or HLX45_09665 or HLX45_10280 or HLX45_12970 or HLX45_14965 or HLX45_15585.
- MNXM1103936 + MNXM959 -> MNXM1102150 + H2O + MNXM732866 in the cytosol_3. MNXR188445_c3_r, encoded by HLX45_01320 or HLX45_07520.
- MNXM1102150 + H2O + MNXM732866 -> MNXM1103936 + MNXM959 in the cytosol_3. MNXR188445_c3, encoded by HLX45_01400 or HLX45_02140 or HLX45_05525 or HLX45_06820 or HLX45_07510 or HLX45_13045 or HLX45_13260.
- MNXM1103936 + MNXM737787 -> MNXM1102150 + H2O + MNXM29 in the cytosol_3. MNXR188117_c3_r, encoded by HLX45_03180.
- MNXM3 + MNXM29 + MNXM1104549 -> MNXM1 + MNXM9 + MNXM40333 + MNXM1104522 in the cytosol_3. MNXR188698_c3, encoded by HLX45_13265.
- MNXM1 + MNXM738702 + MNXM728711 -> MNXM5 + MNXM728537 in the cytosol_3. MNXR135782_c3, encoded by HLX45_05390 or HLX45_06040 or HLX45_07695 or HLX45_08895 or HLX45_09665 or HLX45_10280 or HLX45_12970 or HLX45_14965 or HLX45_15585.
- MNXM5 + MNXM730435 -> MNXM1 + MNXM622 + MNXM738702 in the cytosol_3. MNXR153413_c3, encoded by HLX45_05280.
- MNXM1 + MNXM738702 + MNXM5961 -> MNXM5 + MNXM162372 in the cytosol_3. MNXR135784_c3, encoded by HLX45_05390 or HLX45_06040 or HLX45_07695 or HLX45_08895 or HLX45_09665 or HLX45_10280 or HLX45_12970 or HLX45_14965 or HLX45_15585.
- MNXM162372 + MNXM91047 -> MNXM740696 + MNXM90510 in the cytosol_3. MNXR135727_c3, encoded by HLX45_02420 or HLX45_04245 or HLX45_08945.
- MNXM1103718 + MNXM90510 -> MNXM1 + MNXM11 + MNXM736318 in the cytosol_3. MNXR153309_c3, encoded by HLX45_02620.
- MNXM1 + MNXM11 + MNXM728294 + MNXM730168 -> MNXM3 + MNXM1108206 + MNXM90752 in the cytosol_3. MNXR153042_c3_r, encoded by HLX45_12980.
- MNXM735438 + H2O + MNXM1108206 -> MNXM732620 + MNXM729302 + MNXM46 in the cytosol_3. MNXR154806_c3, encoded by HLX45_08850.
- MNXM46 + MNXM696 -> MNXM737312 + MNXM1108206 in the cytosol_3. MNXR147400_c3, encoded by HLX45_02390.
- MNXM735438 + MNXM1108206 -> MNXM1 + MNXM732620 + MNXM599 in the cytosol_3. MNXR96094_c3, encoded by HLX45_13720.
- MNXM1 + MNXM738702 + MNXM5958 -> MNXM5 + MNXM728703 in the cytosol_3. MNXR135788_c3, encoded by HLX45_05390 or HLX45_06040 or HLX45_07695 or HLX45_08895 or HLX45_09665 or HLX45_10280 or HLX45_12970 or HLX45_14965 or HLX45_15585.
- H2O + MNXM5 + MNXM858 -> 2 MNXM1 + MNXM738702 + MNXM573 in the cytosol_3. MNXR109771_c3, encoded by HLX45_02800.
- MNXM1 + MNXM1104266 + MNXM731940 -> MNXM13 + MNXM727276 + MNXM727386 in the cytosol_3. MNXR145330_c3, no gene assigned.
- MNXM3 + MNXM727276 + MNXM217 -> MNXM1 + MNXM11 + MNXM728294 + MNXM1104318 in the cytosol_3. MNXR190182_c3, encoded by HLX45_11760.
- MNXM1 + MNXM1104266 + MNXM1104318 -> MNXM727276 + MNXM735308 in the cytosol_3. MNXR109642_c3_r, encoded by HLX45_12980.
- MNXM3 + MNXM727276 + MNXM4290 -> MNXM11 + MNXM728294 + MNXM2321 in the cytosol_3. MNXR107869_c3, encoded by HLX45_09020.
- MNXM1 + MNXM11 + MNXM728294 + MNXM741246 -> MNXM3 + MNXM1106164 + MNXM90881 in the cytosol_3. MNXR145486_c3_r, encoded by HLX45_13940.
- MNXM1 + MNXM10 + MNXM20 + MNXM1106164 -> H2O + MNXM8 + MNXM735171 in the cytosol_3. MNXR188816_c3_r, encoded by HLX45_09295 and HLX45_10810.
- H2O + MNXM8 + MNXM735171 -> MNXM1 + MNXM10 + MNXM20 + MNXM1106164 in the cytosol_3. MNXR188816_c3, encoded by HLX45_14675.
- MNXM1 + MNXM10 + MNXM1108175 -> MNXM8 + MNXM1233 in the cytosol_3. MNXR192072_c3, encoded by HLX45_01320 or HLX45_07520.
- MNXM8 + MNXM1233 -> MNXM1 + MNXM10 + MNXM112 in the cytosol_3. MNXR173149_c3_r, encoded by HLX45_15110.
- MNXM1 + MNXM10 + MNXM10331 -> MNXM8 + MNXM14287 in the cytosol_3. MNXR112661_c3, encoded by HLX45_02800.
- H2O + MNXM8 + MNXM172 -> 2 MNXM1 + MNXM10 + MNXM25 in the cytosol_3. MNXR104540_c3, encoded by HLX45_14330.
- MNXM1 + MNXM10 + MNXM166689 -> MNXM8 + MNXM18754 in the cytosol_3. MNXR116968_c3, encoded by HLX45_01400 or HLX45_02140 or HLX45_05525 or HLX45_06820 or HLX45_07510 or HLX45_13045 or HLX45_13260.
- MNXM8 + MNXM18754 -> MNXM1 + MNXM10 + MNXM166689 in the cytosol_3. MNXR116968_c3_r, no gene assigned.
- MNXM1 + MNXM10 + MNXM17203 -> MNXM8 + MNXM8527 in the cytosol_3. MNXR182037_c3, encoded by HLX45_05600.
- MNXM1102072 + MNXM8527 -> MNXM1 + MNXM1102167 + MNXM7517 in the cytosol_3. MNXR122713_c3, encoded by HLX45_08375.
- MNXM1 + MNXM738702 + MNXM232 -> MNXM5 + MNXM191 in the cytosol_3. MNXR101891_c3, no gene assigned.
- MNXM5 + MNXM582 -> MNXM1 + MNXM738702 + MNXM936 in the cytosol_3. MNXR109861_c3, encoded by HLX45_14860 or HLX45_15770.
- MNXM1 + MNXM738702 + MNXM2178 -> MNXM5 + MNXM558 in the cytosol_3. MNXR101893_c3, encoded by HLX45_05170.
- MNXM737340 + MNXM558 -> MNXM25 + MNXM2178 in the cytosol_3. MNXR99639_c3, encoded by HLX45_06810 and HLX45_06815 and HLX45_06910.
- MNXM66 + MNXM2178 -> MNXM77 + MNXM558 in the cytosol_3. MNXR99882_c3, encoded by HLX45_11600.
- MNXM77 + MNXM599 -> 2 H2O + MNXM9 + MNXM555 in the cytosol_3. MNXR103400_c3, encoded by HLX45_15110.
- MNXM9 + MNXM1103104 -> MNXM158 + MNXM1103205 in the cytosol_3. MNXR133772_c3, encoded by HLX45_13830.
- MNXM1103205 + MNXM733114 -> MNXM9 + MNXM1103400 in the cytosol_3. MNXR146175_c3_r, encoded by HLX45_02810.
- MNXM9 + MNXM647 -> MNXM733114 + MNXM1108138 in the cytosol_3. MNXR146176_c3, encoded by HLX45_01425 or HLX45_01700 or HLX45_06480 or HLX45_09640.
- MNXM1108138 + MNXM1993 -> MNXM9 + MNXM6122 in the cytosol_3. MNXR150189_c3, encoded by HLX45_01400 or HLX45_02140 or HLX45_05525 or HLX45_06820 or HLX45_07510 or HLX45_13045 or HLX45_13260.
- MNXM3 + MNXM6122 -> MNXM40333 + MNXM38120 in the cytosol_3. MNXR111793_c3, encoded by HLX45_13265.
- MNXM40333 + MNXM344 -> MNXM3 + MNXM436 in the cytosol_3. MNXR96118_c3_r, no gene assigned.
- MNXM3 + MNXM729613 -> MNXM1 + MNXM40333 + MNXM1107898 in the cytosol_3. MNXR106668_c3, encoded by HLX45_08530 or HLX45_13120.
- MNXM1107898 -> MNXM1105856 in the cytosol_3. MNXR191976_c3_r, encoded by HLX45_07670.
- MNXM1107898 -> MNXM1105855 in the cytosol_3. MNXR145972_c3_r, no gene assigned.
- MNXM5 + MNXM1105855 -> MNXM1 + MNXM738702 + MNXM1104491 in the cytosol_3. MNXR192435_c3, encoded by HLX45_01135 or HLX45_15280.
- MNXM1 + MNXM738702 + MNXM1104491 -> MNXM5 + MNXM1105855 in the cytosol_3. MNXR192435_c3_r, encoded by HLX45_08700.
- MNXM1105855 -> MNXM1107898 in the cytosol_3. MNXR145972_c3, encoded by HLX45_01135 or HLX45_15280.
- MNXM5 + MNXM732881 -> MNXM1 + MNXM738702 + MNXM310 in the cytosol_3. MNXR145410_c3, encoded by HLX45_13830.
- 2 MNXM1 + MNXM92575 -> MNXM13 + MNXM162980 in the cytosol_3. MNXR135980_c3, encoded by HLX45_13940.
- 2 MNXM1 + MNXM92581 -> MNXM13 + MNXM162700 in the cytosol_3. MNXR135981_c3, encoded by HLX45_09885 or HLX45_11530 or HLX45_11535.
- 2 MNXM1 + MNXM92580 -> MNXM13 + MNXM146608 in the cytosol_3. MNXR135982_c3, encoded by HLX45_05390 or HLX45_06040 or HLX45_07695 or HLX45_08895 or HLX45_09665 or HLX45_10280 or HLX45_12970 or HLX45_14965 or HLX45_15585.
- 2 MNXM1 + MNXM734049 -> MNXM13 + MNXM32178 in the cytosol_3. MNXR146145_c3, encoded by HLX45_05390 or HLX45_06040 or HLX45_07695 or HLX45_08895 or HLX45_09665 or HLX45_10280 or HLX45_12970 or HLX45_14965 or HLX45_15585.
- 2 MNXM1 + MNXM92576 -> MNXM13 + MNXM1945 in the cytosol_3. MNXR135983_c3, encoded by HLX45_05390 or HLX45_06040 or HLX45_07695 or HLX45_08895 or HLX45_09665 or HLX45_10280 or HLX45_12970 or HLX45_14965 or HLX45_15585.
- 2 MNXM1 + MNXM740002 -> MNXM13 + MNXM733923 in the cytosol_3. MNXR146147_c3, encoded by HLX45_05390 or HLX45_06040 or HLX45_07695 or HLX45_08895 or HLX45_09665 or HLX45_10280 or HLX45_12970 or HLX45_14965 or HLX45_15585.
- 2 MNXM1 + MNXM92578 -> MNXM13 + MNXM162770 in the cytosol_3. MNXR135984_c3, encoded by HLX45_05390 or HLX45_06040 or HLX45_07695 or HLX45_08895 or HLX45_09665 or HLX45_10280 or HLX45_12970 or HLX45_14965 or HLX45_15585.
- MNXM735438 + MNXM1 + MNXM1104352 -> MNXM732620 + MNXM1104783 in the cytosol_3. MNXR152841_c3, encoded by HLX45_07725 or HLX45_07730 or HLX45_09900 or HLX45_15860.
- H2O + MNXM1104783 -> MNXM1103315 in the cytosol_3. MNXR190956_c3_r, no gene assigned.
- MNXM1103315 -> H2O + MNXM1104783 in the cytosol_3. MNXR190956_c3, encoded by HLX45_05390 or HLX45_06040 or HLX45_07695 or HLX45_08895 or HLX45_09665 or HLX45_10280 or HLX45_12970 or HLX45_14965 or HLX45_15585.
- MNXM8 + MNXM1103315 -> MNXM1 + MNXM10 + MNXM1104572 in the cytosol_3. MNXR188212_c3, encoded by HLX45_08545.
- MNXM1 + MNXM10 + MNXM727389 -> MNXM8 + MNXM7517 in the cytosol_3. MNXR182050_c3, encoded by HLX45_10290.
- MNXM737340 + MNXM7517 -> MNXM25 + MNXM727389 in the cytosol_3. MNXR153602_c3, encoded by HLX45_11895.
- MNXM25 + MNXM731831 -> MNXM737340 + MNXM5319 in the cytosol_3. MNXR146489_c3, encoded by HLX45_06190.
- MNXM737340 + MNXM223 -> MNXM25 + MNXM509 in the cytosol_3. MNXR99637_c3, encoded by HLX45_05670 or HLX45_08590.
- MNXM1104266 + MNXM25 -> MNXM26 + MNXM1104774 in the cytosol_3. MNXR188880_c3, encoded by HLX45_08375.
- MNXM1094052 + MNXM1104774 -> MNXM25 + MNXM1106156 in the cytosol_3. MNXR188690_c3_r, encoded by HLX45_01400 or HLX45_02140 or HLX45_05525 or HLX45_06820 or HLX45_07510 or HLX45_13045 or HLX45_13260.
- MNXM69 + MNXM25 -> MNXM89661 in the cytosol_3. MNXR191123_c3_r, encoded by HLX45_01320 or HLX45_07520.
- MNXM89661 -> MNXM69 + MNXM25 in the cytosol_3. MNXR191123_c3, encoded by HLX45_03910.
- MNXM25 + MNXM618 -> MNXM1 + MNXM1104774 + MNXM291 in the cytosol_3. MNXR107052_c3_r, encoded by HLX45_01320 or HLX45_07520.
- MNXM26 + MNXM1104774 -> MNXM1104266 + MNXM25 in the cytosol_3. MNXR188880_c3_r, no gene assigned.
- MNXM1104266 + MNXM738499 -> MNXM727276 + MNXM731117 in the cytosol_3. MNXR111474_c3, encoded by HLX45_01425 and (HLX45_01700 or HLX45_06480 or HLX45_09640 or HLX45_11805).
- H2O + MNXM727276 + MNXM8 + MNXM305 -> MNXM1 + MNXM10 + MNXM60 + MNXM1106156 in the cytosol_3. MNXR101668_c3, encoded by HLX45_03705 or HLX45_09435.
- MNXM1 + MNXM10 + MNXM232 -> MNXM8 + MNXM191 in the cytosol_3. MNXR101872_c3, encoded by (HLX45_01430 or HLX45_01705 or HLX45_06035 or HLX45_06160 or HLX45_06465 or HLX45_06470 or HLX45_08855 or HLX45_09635) and HLX45_14625.
- MNXM8 + MNXM1108092 -> MNXM1 + MNXM10 + MNXM75 in the cytosol_3. MNXR95725_c3, encoded by HLX45_02250 or HLX45_08530 or HLX45_13120.
- MNXM1 + MNXM10 + MNXM172 -> MNXM8 + MNXM728793 in the cytosol_3. MNXR145013_c3, encoded by HLX45_04770.
- MNXM3 + MNXM727276 + MNXM728793 -> MNXM1 + MNXM11 + MNXM728294 + MNXM2334 in the cytosol_3. MNXR112714_c3, encoded by HLX45_01760 or HLX45_03845 or HLX45_05355.
- MNXM1 + MNXM11 + MNXM728294 + MNXM18743 -> MNXM3 + MNXM727276 + MNXM8601 in the cytosol_3. MNXR136150_c3_r, encoded by HLX45_09190.
- MNXM3 + MNXM60 + MNXM117 -> MNXM1 + MNXM9 + MNXM40333 + MNXM1122 in the cytosol_3. MNXR105149_c3, encoded by HLX45_11830.
- MNXM1 + 2 H2O + MNXM5613 -> MNXM1105732 + MNXM729302 in the cytosol_3. MNXR145814_c3, encoded by HLX45_01400 or HLX45_02140 or HLX45_05525 or HLX45_06820 or HLX45_07510 or HLX45_13045 or HLX45_13260.
- MNXM1105732 -> MNXM1105731 in the cytosol_3. MNXR95693_c3, encoded by HLX45_13940.
- MNXM3 + 2 MNXM1105731 -> MNXM1 + MNXM9 + MNXM1104679 + MNXM40333 in the cytosol_3. MNXR190644_c3, encoded by HLX45_02395.
- MNXM1104679 + MNXM3 + MNXM739165 -> MNXM1 + MNXM9 + MNXM40333 + MNXM740296 in the cytosol_3. MNXR151761_c3, encoded by HLX45_01695 or HLX45_06475 or HLX45_06805.
- MNXM1 + MNXM91692 -> MNXM13 + MNXM91271 in the cytosol_3. MNXR136189_c3, encoded by HLX45_08380.
- MNXM1 + MNXM1104283 + MNXM734522 -> MNXM727276 + MNXM737416 in the cytosol_3. MNXR151276_c3, encoded by HLX45_09190.
- MNXM3 + MNXM727276 + MNXM1212 -> MNXM1 + MNXM11 + MNXM728294 + MNXM726805 in the cytosol_3. MNXR146487_c3, encoded by HLX45_01775.
- MNXM1 + MNXM11 + MNXM728294 + MNXM16086 -> MNXM3 + MNXM727276 + MNXM8600 in the cytosol_3. MNXR136151_c3_r, encoded by HLX45_09190.
- MNXM3 + MNXM90 -> MNXM1 + MNXM40333 + MNXM229 in the cytosol_3. MNXR96702_c3, encoded by HLX45_05825.
- MNXM1 + MNXM1104352 + MNXM734212 -> MNXM727276 + MNXM737491 in the cytosol_3. MNXR136209_c3, encoded by HLX45_09190.
- MNXM727276 + MNXM1872 -> H2O + MNXM1104266 + MNXM480 in the cytosol_3. MNXR190690_c3, encoded by HLX45_09585 or HLX45_13535.
- MNXM1104266 + MNXM738494 -> MNXM727276 + MNXM731112 in the cytosol_3. MNXR111478_c3, encoded by HLX45_12910.
- MNXM727276 + MNXM735308 -> MNXM1 + MNXM1104266 + MNXM1104318 in the cytosol_3. MNXR109642_c3, no gene assigned.
- MNXM1104266 + MNXM731086 -> MNXM727276 + MNXM731107 in the cytosol_3. MNXR111482_c3, encoded by HLX45_12910.
- MNXM3 + MNXM727276 + MNXM3318 -> MNXM11 + MNXM728294 + MNXM3070 in the cytosol_3. MNXR111059_c3, encoded by HLX45_00705 or HLX45_00725 or HLX45_07040 or HLX45_12355.
- MNXM1 + MNXM11 + MNXM728294 + MNXM18744 -> MNXM3 + MNXM727276 + MNXM8602 in the cytosol_3. MNXR136152_c3_r, encoded by HLX45_09190.
- MNXM3 + MNXM1104453 -> MNXM1 + MNXM11 + MNXM728134 in the cytosol_3. MNXR153057_c3, encoded by HLX45_13830.
- MNXM1 + MNXM11 + MNXM8379 -> MNXM1103718 + MNXM6580 in the cytosol_3. MNXR136216_c3_r, encoded by HLX45_05170.
- MNXM1103718 + MNXM731669 -> MNXM1 + MNXM11 + MNXM734067 in the cytosol_3. MNXR153306_c3, encoded by HLX45_02620.
- MNXM1 + MNXM11 + MNXM8377 -> MNXM1103718 + MNXM6573 in the cytosol_3. MNXR136217_c3_r, encoded by HLX45_05170.
- MNXM1103718 + MNXM90511 -> MNXM1 + MNXM11 + MNXM736321 in the cytosol_3. MNXR153313_c3, encoded by HLX45_02620.
- MNXM1 + MNXM11 + MNXM8382 -> MNXM1103718 + MNXM6583 in the cytosol_3. MNXR136218_c3_r, encoded by HLX45_05170.
- MNXM738068 + MNXM1103718 + MNXM735771 -> 2 MNXM1 + MNXM11 + MNXM1103302 + MNXM730898 in the cytosol_3. MNXR188696_c3, encoded by HLX45_00750 or HLX45_05670 or HLX45_08590 or HLX45_10470 or HLX45_11195 or HLX45_14980.
- MNXM1103302 + MNXM11358 -> MNXM66 + MNXM8377 in the cytosol_3. MNXR136256_c3_r, encoded by HLX45_05125.
- MNXM66 + MNXM509 -> MNXM77 + MNXM223 in the cytosol_3. MNXR99881_c3, encoded by HLX45_00040 and (HLX45_01555 or HLX45_04390 or HLX45_09090) and HLX45_09095.
- MNXM77 -> MNXM739946 in the cytosol_3. MNXR146574_c3_r, encoded by HLX45_15555.
- MNXM739946 + MNXM733314 -> MNXM1107898 + MNXM258 in the cytosol_3. MNXR112107_c3, encoded by HLX45_00865.
- H2O + MNXM8 + MNXM258 -> 2 MNXM1 + MNXM10 + MNXM1407 in the cytosol_3. MNXR97842_c3, encoded by HLX45_08150 and HLX45_08155.
- MNXM10 + MNXM1104673 -> MNXM8 + MNXM1106156 in the cytosol_3. rxn90029_c3, no gene assigned.
- MNXM8 + MNXM725944 -> MNXM13 + MNXM10 + MNXM159 in the cytosol_3. MNXR106779_c3, encoded by HLX45_06820 or HLX45_07510.
- MNXM1 + MNXM37 + MNXM10 + MNXM20 -> 2 MNXM741173 + MNXM8 in the cytosol_3. MNXR100289_c3_r, encoded by HLX45_01400 or HLX45_02140 or HLX45_05525 or HLX45_06820 or HLX45_07510 or HLX45_13045 or HLX45_13260.
- MNXM3 + MNXM741173 + MNXM255 -> MNXM1 + MNXM9 + MNXM40333 + MNXM3307 in the cytosol_3. MNXR107069_c3, encoded by HLX45_07450.
- MNXM1 + MNXM1106786 -> MNXM13 + MNXM6673 in the cytosol_3. MNXR192681_c3, encoded by HLX45_11530.
- MNXM1 + MNXM738702 + MNXM1103734 -> MNXM5 + MNXM1099 in the cytosol_3. MNXR112804_c3, encoded by HLX45_04065.
- MNXM8 + MNXM1099 -> MNXM1 + MNXM10 + MNXM1103734 in the cytosol_3. MNXR112803_c3_r, encoded by HLX45_01240 or HLX45_12265.
- MNXM10 + MNXM5 -> MNXM8 + MNXM738702 in the cytosol_3. MNXR101898_c3_r, encoded by HLX45_10545.
- MNXM738702 + MNXM1218 -> MNXM5 + MNXM734080 in the cytosol_3. MNXR102540_c3, encoded by HLX45_02810.
- H2O + MNXM5 + MNXM2283 -> 2 MNXM1 + MNXM738702 + MNXM726760 in the cytosol_3. MNXR111077_c3, encoded by HLX45_07415.
- MNXM1 + MNXM91071 -> MNXM13 + MNXM6748 in the cytosol_3. MNXR100560_c3, encoded by HLX45_07415 or HLX45_13215.
- MNXM1 + MNXM738702 + MNXM727389 -> MNXM5 + MNXM7517 in the cytosol_3. MNXR145766_c3, no gene assigned.
- MNXM5 + MNXM733097 -> MNXM1 + MNXM738702 + MNXM728603 in the cytosol_3. MNXR152666_c3, encoded by HLX45_06040 or HLX45_07415 or HLX45_07695 or HLX45_08895 or HLX45_09665 or HLX45_12545 or HLX45_12970 or HLX45_14965 or HLX45_02620.
- MNXM1 + MNXM738702 + MNXM1108176 -> MNXM5 + MNXM1233 in the cytosol_3. MNXR191939_c3, no gene assigned.
- MNXM8 + MNXM1233 -> MNXM1 + MNXM10 + MNXM1108175 in the cytosol_3. MNXR192072_c3_r, encoded by HLX45_00090.
- MNXM1 + MNXM10 + MNXM1104266 -> MNXM727276 + MNXM8 + MNXM75 in the cytosol_3. MNXR190509_c3_r, encoded by HLX45_08255.
- MNXM3 + MNXM727276 + MNXM3990 -> MNXM11 + MNXM728294 + MNXM5743 in the cytosol_3. MNXR134815_c3, encoded by HLX45_09535.
- MNXM1 + MNXM11 + MNXM8381 -> MNXM1103718 + MNXM6582 in the cytosol_3. MNXR136219_c3_r, no gene assigned.
- MNXM1103718 + MNXM6580 -> MNXM1 + MNXM11 + MNXM8379 in the cytosol_3. MNXR136216_c3, encoded by HLX45_07505.
- MNXM1 + MNXM11 + MNXM8378 -> MNXM1103718 + MNXM6574 in the cytosol_3. MNXR136220_c3_r, no gene assigned.
- MNXM1103718 + MNXM6573 -> MNXM1 + MNXM11 + MNXM8377 in the cytosol_3. MNXR136217_c3, encoded by HLX45_07505.
- MNXM1 + MNXM11 + MNXM8380 -> MNXM1103718 + MNXM6581 in the cytosol_3. MNXR136221_c3_r, no gene assigned.
- MNXM1103718 + MNXM6583 -> MNXM1 + MNXM11 + MNXM8382 in the cytosol_3. MNXR136218_c3, encoded by HLX45_07505.
- MNXM11 + MNXM3196 -> MNXM1104453 + MNXM1156 in the cytosol_3. MNXR190476_c3_r, encoded by HLX45_12870.
- H2O + MNXM37 + MNXM1104453 -> MNXM1 + MNXM741173 + MNXM11 + MNXM1104549 in the cytosol_3. MNXR188137_c3, encoded by HLX45_09615.
- MNXM11 + MNXM5574 -> MNXM1104453 + MNXM740930 in the cytosol_3. MNXR146535_c3_r, encoded by HLX45_12870.
- MNXM1104453 + MNXM188 -> MNXM1 + MNXM11 + MNXM1489 in the cytosol_3. MNXR190678_c3, encoded by HLX45_09930.
- MNXM1489 -> MNXM1455 in the cytosol_3. MNXR103156_c3, encoded by HLX45_01425 and (HLX45_01700 or HLX45_06480 or HLX45_09640 or HLX45_11805).
- MNXM1455 -> MNXM1489 in the cytosol_3. MNXR103156_c3_r, encoded by HLX45_01400 or HLX45_02140 or HLX45_06820 or HLX45_07510 or HLX45_13045 or HLX45_13260.
- MNXM1 + MNXM20 + MNXM799 -> MNXM13 + MNXM730932 in the cytosol_3. MNXR146406_c3, no gene assigned.
- MNXM730932 -> MNXM23 + MNXM727528 in the cytosol_3. MNXR150169_c3, encoded by HLX45_00865.
- MNXM23 + MNXM729302 + MNXM735173 -> H2O + MNXM927 in the cytosol_3. MNXR96943_c3_r, encoded by HLX45_01400 or HLX45_02140 or HLX45_05525 or HLX45_06820 or HLX45_07510 or HLX45_13045 or HLX45_13260.
- H2O + MNXM927 -> MNXM23 + MNXM729302 + MNXM735173 in the cytosol_3. MNXR96943_c3, encoded by HLX45_10995.
- MNXM23 + MNXM1705 -> MNXM1103847 + MNXM256 in the cytosol_3. MNXR190694_c3_r, encoded by (HLX45_01555 or HLX45_04390 or HLX45_09090) and HLX45_01560.
- MNXM1103847 -> MNXM1638 in the cytosol_3. MNXR188297_c3, encoded by HLX45_10490.
- MNXM1638 -> MNXM1103847 in the cytosol_3. MNXR188297_c3_r, encoded by HLX45_02140 or HLX45_06820 or HLX45_07510 or HLX45_13045 or HLX45_13260.
- MNXM256 + MNXM735017 -> MNXM3480 + MNXM1024 in the cytosol_3. MNXR146793_c3_r, encoded by HLX45_07180 and HLX45_07185.
- MNXM256 + MNXM726902 -> MNXM1705 + MNXM159 in the cytosol_3. MNXR151559_c3_r, no gene assigned.
- MNXM256 + MNXM740145 -> MNXM1024 + MNXM739354 in the cytosol_3. MNXR142260_c3_r, encoded by HLX45_01425 and (HLX45_01700 or HLX45_06480 or HLX45_09640 or HLX45_11805).
- MNXM256 + MNXM730790 -> MNXM1024 + MNXM739428 in the cytosol_3. MNXR144603_c3_r, encoded by HLX45_01695.
- MNXM256 + MNXM738205 -> MNXM1024 + MNXM739352 in the cytosol_3. MNXR142264_c3_r, encoded by HLX45_01425 and (HLX45_01700 or HLX45_06480 or HLX45_09640 or HLX45_11805).
- MNXM23 + MNXM25 -> MNXM1108543 in the cytosol_3. MNXR145550_c3_r, encoded by HLX45_01400 or HLX45_02140 or HLX45_05525 or HLX45_06820 or HLX45_07510 or HLX45_13045 or HLX45_13260.
- MNXM23 + MNXM46 -> MNXM114347 in the cytosol_3. MNXR102136_c3_r, encoded by HLX45_06180.
- MNXM114347 -> MNXM23 + MNXM46 in the cytosol_3. MNXR102136_c3, encoded by HLX45_06190 or HLX45_09155.
- MNXM23 + MNXM69 -> MNXM1106168 in the cytosol_3. MNXR146939_c3_r, encoded by HLX45_01320 or HLX45_07520.
- MNXM1106168 -> MNXM23 + MNXM69 in the cytosol_3. MNXR146939_c3, encoded by HLX45_01320 or HLX45_07520.
- MNXM69 + MNXM25 -> MNXM162 in the cytosol_3. MNXR191124_c3_r, encoded by HLX45_01320 or HLX45_07520.
- MNXM5 + MNXM162 -> MNXM13 + MNXM20 + MNXM738702 in the cytosol_3. MNXR191122_c3, encoded by HLX45_11090.
- MNXM20 + MNXM741664 -> MNXM741173 + MNXM730221 in the cytosol_3. MNXR126234_c3, encoded by HLX45_03225 or HLX45_06045 or HLX45_07255.
- MNXM741173 + MNXM730221 -> MNXM20 + MNXM741664 in the cytosol_3. MNXR126234_c3_r, encoded by HLX45_01425 and (HLX45_01700 or HLX45_06480 or HLX45_09640 or HLX45_11805).
- MNXM76 + MNXM20 -> MNXM153 + MNXM741173 in the cytosol_3. MNXR105000_c3, encoded by (HLX45_03225 or HLX45_06045 or HLX45_07255) and (HLX45_08160 or HLX45_13545).
- MNXM3 + MNXM741173 + MNXM722728 -> MNXM1 + MNXM9 + MNXM40333 + MNXM281 in the cytosol_3. MNXR140043_c3, encoded by HLX45_00865.
- MNXM1 + H2O + MNXM6115 -> MNXM729302 + MNXM6908 in the cytosol_3. MNXR111785_c3, encoded by HLX45_14455.
- MNXM9 + MNXM6908 -> MNXM1993 + MNXM5554 in the cytosol_3. MNXR111786_c3, encoded by HLX45_14455.
- MNXM1104453 + MNXM1993 -> MNXM11 + MNXM6123 in the cytosol_3. MNXR190472_c3, encoded by HLX45_01400 or HLX45_02140 or HLX45_05525 or HLX45_06820 or HLX45_07510 or HLX45_13045 or HLX45_13260.
- MNXM1993 + MNXM5554 -> MNXM9 + MNXM6908 in the cytosol_3. MNXR111786_c3_r, encoded by HLX45_01400 or HLX45_02140 or HLX45_05525 or HLX45_06820 or HLX45_07510 or HLX45_13045 or HLX45_13260.
- MNXM9 + MNXM1101283 -> MNXM1 + MNXM1103205 + MNXM216 in the cytosol_3. MNXR188678_c3, encoded by HLX45_02810.
- MNXM1103205 + MNXM761 -> MNXM9 + MNXM1104207 in the cytosol_3. MNXR188732_c3_r, encoded by HLX45_01400 or HLX45_02140 or HLX45_05525 or HLX45_06820 or HLX45_07510 or HLX45_13045 or HLX45_13260.
- MNXM1103553 + MNXM1104207 -> MNXM1 + MNXM1103285 + MNXM1103302 in the cytosol_3. MNXR190862_c3, encoded by HLX45_00610.
- MNXM1103302 + MNXM11398 -> MNXM66 + MNXM8382 in the cytosol_3. MNXR136257_c3_r, encoded by HLX45_00700.
- MNXM66 + MNXM4507 -> MNXM1103302 + MNXM5266 in the cytosol_3. MNXR188649_c3, encoded by HLX45_09190.
- MNXM1103302 + MNXM11396 -> MNXM66 + MNXM8381 in the cytosol_3. MNXR136258_c3_r, encoded by HLX45_12980.
- MNXM66 + MNXM736330 -> MNXM1103302 + MNXM5272 in the cytosol_3. MNXR135938_c3, encoded by HLX45_09190.
- MNXM1103302 + MNXM11360 -> MNXM66 + MNXM8378 in the cytosol_3. MNXR136259_c3_r, encoded by HLX45_01160.
- MNXM66 + MNXM736327 -> MNXM1103302 + MNXM5271 in the cytosol_3. MNXR135939_c3, encoded by HLX45_09190.
- MNXM1103302 + MNXM11394 -> MNXM66 + MNXM8380 in the cytosol_3. MNXR136260_c3_r, encoded by HLX45_01320 or HLX45_07520.
- MNXM66 + MNXM734067 -> MNXM1103302 + MNXM734046 in the cytosol_3. MNXR145989_c3, encoded by HLX45_09190.
- H2O + MNXM734046 -> MNXM1 + MNXM9 + MNXM734043 in the cytosol_3. MNXR145981_c3, encoded by HLX45_06910.
- 2 MNXM1 + H2O + MNXM7058 -> MNXM13 + MNXM729302 + MNXM726453 in the cytosol_3. MNXR152890_c3, encoded by HLX45_14455.
- MNXM729302 + MNXM733981 -> MNXM1 + 2 H2O + MNXM5613 in the cytosol_3. MNXR145813_c3_r, encoded by HLX45_10505.
- MNXM1 + H2O + MNXM734337 -> MNXM741173 + MNXM726749 in the cytosol_3. MNXR148456_c3, encoded by HLX45_14975.
- MNXM741173 + MNXM817 -> MNXM730 + MNXM741175 in the cytosol_3. MNXR102221_c3, encoded by HLX45_13830.
- MNXM3 + MNXM730 -> MNXM40333 + MNXM1384 in the cytosol_3. MNXR95256_c3, encoded by HLX45_01590 or HLX45_05775.
- MNXM1 + MNXM738702 + MNXM1384 -> MNXM9 + MNXM5 + MNXM1062 in the cytosol_3. MNXR95530_c3_r, no gene assigned.
- MNXM741173 + MNXM1062 -> MNXM20 + MNXM817 in the cytosol_3. MNXR95388_c3_r, encoded by HLX45_04325 or HLX45_07550 or HLX45_13265.
- MNXM738068 + MNXM20 -> MNXM741173 + MNXM1214 in the cytosol_3. MNXR153293_c3, encoded by HLX45_13205.
- MNXM741173 + MNXM1214 -> MNXM738068 + MNXM20 in the cytosol_3. MNXR153293_c3_r, no gene assigned.
- MNXM20 + MNXM118 -> MNXM741173 + MNXM422 in the cytosol_3. MNXR103337_c3, encoded by (HLX45_01555 or HLX45_04390 or HLX45_09090 or HLX45_09095) and (HLX45_04380 or HLX45_09100 or HLX45_15655).
- H2O + MNXM8 + MNXM422 -> 2 MNXM1 + MNXM10 + MNXM192 in the cytosol_3. MNXR95191_c3, encoded by HLX45_01400 or HLX45_02140 or HLX45_05525 or HLX45_06820 or HLX45_07510 or HLX45_13045 or HLX45_13260.
- MNXM1 + MNXM10 + MNXM46 -> MNXM8 + MNXM1107192 in the cytosol_3. MNXR101439_c3_r, encoded by HLX45_02810.
- MNXM735438 + MNXM1107192 -> MNXM732620 + MNXM46 in the cytosol_3. MNXR101715_c3, encoded by HLX45_00905.
- MNXM741173 + MNXM46 -> MNXM20 + MNXM1108206 in the cytosol_3. MNXR192556_c3_r, encoded by (HLX45_06620 or HLX45_15215) and HLX45_15220.
- MNXM1108206 -> MNXM729302 + MNXM737340 in the cytosol_3. MNXR96099_c3, encoded by HLX45_01985.
- MNXM729302 + MNXM730881 -> H2O + MNXM149105 in the cytosol_3. MNXR135262_c3_r, encoded by HLX45_04485.
- H2O + MNXM149105 -> MNXM729302 + MNXM730881 in the cytosol_3. MNXR135262_c3, encoded by HLX45_03225 or HLX45_06045 or HLX45_07255.
- MNXM1105732 + MNXM729302 -> MNXM1 + 2 H2O + MNXM5613 in the cytosol_3. MNXR145814_c3_r, encoded by HLX45_01400 or HLX45_02140 or HLX45_05525 or HLX45_06820 or HLX45_07510 or HLX45_13045 or HLX45_13260.
- 2 MNXM735438 + 2 MNXM1 + MNXM735625 -> 2 MNXM13 + 2 MNXM732620 + MNXM351 in the cytosol_3. MNXR96883_c3, encoded by (HLX45_03225 or HLX45_06045 or HLX45_07255) and (HLX45_08160 or HLX45_13545).
- 3 MNXM737340 + MNXM351 -> MNXM1108136 + 3 MNXM25 in the cytosol_3. MNXR146111_c3, encoded by HLX45_02420 or HLX45_04245 or HLX45_08945 or HLX45_15005.
- MNXM1 + MNXM25 + MNXM731932 -> MNXM732923 + MNXM65205 in the cytosol_3. MNXR134493_c3_r, encoded by HLX45_15775.
- MNXM732923 + MNXM65205 -> MNXM1 + MNXM25 + MNXM731932 in the cytosol_3. MNXR134493_c3, encoded by HLX45_01775.
- 2 MNXM1 + 2 MNXM738702 + MNXM617 -> MNXM1103936 + 2 MNXM5 in the cytosol_3. MNXR188902_c3, encoded by HLX45_09655.
- MNXM1 + MNXM1103936 + MNXM1094915 -> MNXM1102376 + MNXM1104522 in the cytosol_3. MNXR165700_c3_r, encoded by HLX45_03490.
- MNXM1 + MNXM1102376 -> H2O + MNXM511 in the cytosol_3. MNXR188454_c3_r, encoded by HLX45_14865.
- H2O + MNXM511 -> MNXM1 + MNXM1091982 in the cytosol_3. MNXR153595_c3, encoded by HLX45_05540.
- MNXM1 + MNXM1091982 -> H2O + MNXM511 in the cytosol_3. MNXR153595_c3_r, encoded by HLX45_03765 or HLX45_07725 or HLX45_07730 or HLX45_09565 or HLX45_09900 or HLX45_15860.
- MNXM738702 + MNXM511 -> MNXM1102150 + MNXM5 in the cytosol_3. MNXR188456_c3_r, encoded by HLX45_13045.
- MNXM5 + MNXM733050 -> MNXM1 + MNXM738702 + MNXM728607 in the cytosol_3. MNXR152676_c3, encoded by HLX45_06040 or HLX45_07415 or HLX45_07695 or HLX45_08895 or HLX45_09665 or HLX45_12545 or HLX45_12970 or HLX45_14965 or HLX45_02620.
- 12 MNXM1 + 8 MNXM738702 + 4 MNXM731940 + MNXM8756 -> 4 MNXM13 + 4 H2O + 8 MNXM5 + 4 MNXM740696 + MNXM8748 in the cytosol_3. MNXR137622_c3, encoded by HLX45_12355.
- MNXM5 + MNXM728726 -> MNXM1 + MNXM738702 + MNXM727386 in the cytosol_3. MNXR152672_c3, encoded by HLX45_06040 or HLX45_07415 or HLX45_07695 or HLX45_08895 or HLX45_09665 or HLX45_12545 or HLX45_12970 or HLX45_14965 or HLX45_02620.
- 12 MNXM1 + 8 MNXM738702 + 4 MNXM731940 + MNXM7450 -> 4 MNXM13 + 4 H2O + 8 MNXM5 + 4 MNXM740696 + MNXM8750 in the cytosol_3. MNXR137623_c3, encoded by HLX45_14455.
- MNXM5 + MNXM733306 -> MNXM1 + MNXM738702 + MNXM728599 in the cytosol_3. MNXR152659_c3, encoded by HLX45_06040 or HLX45_07415 or HLX45_07695 or HLX45_08895 or HLX45_09665 or HLX45_12545 or HLX45_12970 or HLX45_14965 or HLX45_02620.
- 15 MNXM1 + 10 MNXM738702 + 5 MNXM731940 + MNXM8603 -> 5 MNXM13 + 5 H2O + 10 MNXM5 + 5 MNXM740696 + MNXM8998 in the cytosol_3. MNXR137624_c3, encoded by HLX45_11295.
- MNXM5 + MNXM725897 -> MNXM1 + MNXM738702 + MNXM728611 in the cytosol_3. MNXR152680_c3, encoded by HLX45_06040 or HLX45_07415 or HLX45_07695 or HLX45_08895 or HLX45_09665 or HLX45_12545 or HLX45_12970 or HLX45_14965 or HLX45_02620.
- 15 MNXM1 + 10 MNXM738702 + 5 MNXM731940 + MNXM8756 -> 5 MNXM13 + 5 H2O + 10 MNXM5 + 5 MNXM740696 + MNXM8752 in the cytosol_3. MNXR137626_c3, encoded by HLX45_06180.
- MNXM5 + MNXM728567 -> MNXM1 + MNXM738702 + MNXM728615 in the cytosol_3. MNXR152663_c3, encoded by HLX45_06040 or HLX45_07415 or HLX45_07695 or HLX45_08895 or HLX45_09665 or HLX45_12545 or HLX45_12970 or HLX45_14965 or HLX45_02620.
- 18 MNXM1 + 12 MNXM738702 + 6 MNXM731940 + MNXM8603 -> 6 MNXM13 + 6 H2O + 12 MNXM5 + 6 MNXM740696 + MNXM8708 in the cytosol_3. MNXR137628_c3, encoded by HLX45_13265.
- MNXM5 + MNXM740827 -> MNXM1 + MNXM738702 + MNXM733553 in the cytosol_3. MNXR147860_c3, encoded by HLX45_06590.
- 3 MNXM1 + MNXM2588 -> MNXM5657 in the cytosol_3. MNXR112360_c3, no gene assigned.
- MNXM5657 -> 3 MNXM1 + MNXM2588 in the cytosol_3. MNXR112360_c3_r, encoded by HLX45_01320 or HLX45_07520.
- 3 MNXM1 + MNXM1103601 -> MNXM1103883 in the cytosol_3. MNXR112240_c3, encoded by HLX45_08530 or HLX45_13120.
- MNXM1103883 -> 3 MNXM1 + MNXM1103601 in the cytosol_3. MNXR112240_c3_r, encoded by HLX45_01320 or HLX45_07520.
- MNXM1 + MNXM738702 + MNXM112 -> MNXM5 + MNXM1233 in the cytosol_3. MNXR173151_c3, encoded by HLX45_01320 or HLX45_07520.
- MNXM5 + MNXM1233 -> MNXM1 + MNXM738702 + MNXM112 in the cytosol_3. MNXR173151_c3_r, encoded by HLX45_00090.
- MNXM112 -> MNXM1108176 in the cytosol_3. MNXR153746_c3, encoded by HLX45_01640 or HLX45_03540.
- MNXM1108176 -> MNXM112 in the cytosol_3. MNXR153746_c3_r, no gene assigned.
- MNXM3 + MNXM112 -> MNXM1 + MNXM40333 + MNXM1106067 in the cytosol_3. MNXR173148_c3, encoded by HLX45_15110.
- MNXM1 + MNXM738702 + MNXM1108175 -> MNXM5 + MNXM1233 in the cytosol_3. MNXR191940_c3, encoded by HLX45_08710.
- MNXM5 + MNXM1233 -> MNXM1 + MNXM738702 + MNXM1108175 in the cytosol_3. MNXR191940_c3_r, encoded by HLX45_15110.
- MNXM3 + MNXM1108175 -> MNXM1 + MNXM40333 + MNXM1106067 in the cytosol_3. MNXR192436_c3, encoded by HLX45_15110.
- MNXM1 + 2 H2O + MNXM6272 -> MNXM729302 + MNXM331 in the cytosol_3. MNXR173257_c3, encoded by HLX45_08535.
- MNXM331 -> MNXM741173 in the cytosol_3. MNXR100288_c3_r, encoded by HLX45_07515.
- MNXM741173 + MNXM276 -> MNXM20 + MNXM738804 in the cytosol_3. MNXR95923_c3, no gene assigned.
- MNXM20 + MNXM279 -> MNXM741173 + MNXM1887 in the cytosol_3. MNXR107300_c3, encoded by HLX45_03705 or HLX45_09435.
- MNXM741173 + MNXM1887 -> MNXM20 + MNXM279 in the cytosol_3. MNXR107300_c3_r, encoded by HLX45_09295 and HLX45_10810.
- MNXM20 + MNXM728337 -> MNXM741173 + MNXM1103447 in the cytosol_3. MNXR190730_c3, encoded by HLX45_12665.
- MNXM741173 + MNXM1103447 -> MNXM20 + MNXM728337 in the cytosol_3. MNXR190730_c3_r, encoded by HLX45_02810.
- MNXM20 + MNXM792 -> MNXM741173 + MNXM1410 in the cytosol_3. MNXR95904_c3, encoded by HLX45_09950.
- H2O + MNXM8 + MNXM1410 -> 2 MNXM1 + MNXM10 + MNXM1021 in the cytosol_3. MNXR102248_c3, encoded by HLX45_01430 or HLX45_01705 or HLX45_06035 or HLX45_06160 or HLX45_06465 or HLX45_06470 or HLX45_08855 or HLX45_09635.
- 2 MNXM1 + MNXM10 + MNXM1021 -> H2O + MNXM8 + MNXM1410 in the cytosol_3. MNXR102248_c3_r, encoded by HLX45_12665.
- MNXM741173 + MNXM1410 -> MNXM20 + MNXM792 in the cytosol_3. MNXR95904_c3_r, encoded by HLX45_12870.
- MNXM20 + MNXM817 -> MNXM741173 + MNXM1062 in the cytosol_3. MNXR95388_c3, encoded by HLX45_02810.
- MNXM3 + MNXM741173 + MNXM33047 -> MNXM1 + MNXM9 + MNXM40333 + MNXM723237 in the cytosol_3. MNXR135408_c3, encoded by (HLX45_01555 or HLX45_04390 or HLX45_09090) and HLX45_09095.
- MNXM1 + 2 H2O + MNXM5613 -> MNXM729302 + MNXM1105731 in the cytosol_3. MNXR173339_c3, encoded by HLX45_04700.
- MNXM1105731 + MNXM737825 -> H2O + MNXM88338 in the cytosol_3. MNXR152193_c3, encoded by HLX45_11895.
- H2O + MNXM88338 -> MNXM1104679 + MNXM88341 in the cytosol_3. MNXR189592_c3, no gene assigned.
- MNXM1104679 + MNXM1446 + MNXM3 -> MNXM1 + MNXM9 + MNXM40333 + MNXM732168 in the cytosol_3. MNXR148841_c3, encoded by HLX45_01695 or HLX45_06475 or HLX45_06805.
- MNXM1 + MNXM1104266 + MNXM733230 -> MNXM26 + MNXM3159 in the cytosol_3. MNXR116529_c3, encoded by HLX45_01240 or HLX45_01635 or HLX45_05895 or HLX45_06825 or HLX45_06975 or HLX45_09565 or HLX45_12265 or HLX45_14705.
- MNXM1 + MNXM26 + MNXM729663 -> MNXM738068 + MNXM739517 in the cytosol_3. MNXR134353_c3_r, encoded by HLX45_05300.
- MNXM738068 + MNXM739517 -> MNXM1 + MNXM26 + MNXM729663 in the cytosol_3. MNXR134353_c3, encoded by HLX45_05940.
- MNXM1 + MNXM1104266 + MNXM733231 -> MNXM26 + MNXM3159 in the cytosol_3. MNXR173359_c3, encoded by HLX45_01695 or HLX45_06475 or HLX45_06805.
- MNXM26 + MNXM725881 -> MNXM1 + MNXM1104266 + MNXM733969 in the cytosol_3. MNXR108502_c3_r, encoded by HLX45_08930.
- MNXM1104266 + MNXM1104405 -> MNXM727276 + MNXM91783 in the cytosol_3. MNXR111520_c3, encoded by HLX45_04935.
- MNXM3 + MNXM727276 + MNXM4586 -> MNXM11 + MNXM728294 + MNXM5745 in the cytosol_3. MNXR134816_c3, encoded by HLX45_00660 or HLX45_11470 or HLX45_14920.
- MNXM5745 + MNXM9604 -> MNXM1 + MNXM727276 + MNXM6574 in the cytosol_3. MNXR136214_c3, encoded by HLX45_07505.
- 2 MNXM1 + H2O + MNXM1015 -> MNXM13 + MNXM729302 + MNXM162802 in the cytosol_3. MNXR109033_c3, encoded by HLX45_01320 or HLX45_07520 or HLX45_13765.
- MNXM729302 + MNXM331 -> MNXM1 + 2 H2O + MNXM6272 in the cytosol_3. MNXR173257_c3_r, encoded by HLX45_01425 or HLX45_01700 or HLX45_06480 or HLX45_09640.
- 2 MNXM1 + H2O + MNXM1015 -> MNXM13 + MNXM729302 + MNXM732376 in the cytosol_3. MNXR173403_c3, encoded by HLX45_08535.
- MNXM729302 + MNXM1105731 -> MNXM1 + 2 H2O + MNXM5613 in the cytosol_3. MNXR173339_c3_r, encoded by HLX45_01320 or HLX45_07520 or HLX45_13765.
- 2 MNXM1 + 2 MNXM738702 + MNXM19347 -> 2 H2O + 2 MNXM5 + MNXM1093360 in the cytosol_3. MNXR112800_c3, encoded by HLX45_06020.
- H2O + MNXM5 + MNXM2483 -> 2 MNXM1 + MNXM738702 + MNXM737 in the cytosol_3. MNXR111261_c3, encoded by HLX45_01425 and (HLX45_01700 or HLX45_06480 or HLX45_09640 or HLX45_11805).
- MNXM1 + MNXM1101289 + MNXM4961 -> MNXM13 + MNXM11 + MNXM662 in the cytosol_3. MNXR114031_c3, encoded by HLX45_08375.
- H2O + MNXM662 -> MNXM9 + MNXM730135 in the cytosol_3. MNXR104823_c3, encoded by HLX45_13535.
- H2O + MNXM730135 -> MNXM1 + MNXM1104899 + MNXM962 in the cytosol_3. MNXR104901_c3, encoded by HLX45_10650.
- 2 MNXM1 + MNXM1168 + 2 MNXM169 -> H2O + MNXM606 + 2 MNXM178 in the cytosol_3. MNXR177766_c3, no gene assigned.
- MNXM1 + MNXM731940 -> MNXM13 + MNXM727677 in the cytosol_3. MNXR145493_c3, encoded by HLX45_11895.
- MNXM727276 + MNXM727677 -> MNXM1104266 + MNXM740696 in the cytosol_3. MNXR152849_c3_r, encoded by HLX45_02420 or HLX45_13480 or HLX45_14905.
- MNXM1104266 + MNXM1106061 -> MNXM727276 + MNXM739237 in the cytosol_3. MNXR111536_c3, encoded by HLX45_04935.
- MNXM3 + MNXM727276 + MNXM3272 -> MNXM11 + MNXM728294 + MNXM5744 in the cytosol_3. MNXR134817_c3, encoded by HLX45_11470.
- MNXM5744 + MNXM9622 -> MNXM1 + MNXM727276 + MNXM6582 in the cytosol_3. MNXR136213_c3, encoded by HLX45_07505.
- MNXM1 + MNXM83 + MNXM1102546 -> MNXM11 + MNXM7283 in the cytosol_3. MNXR112247_c3, encoded by HLX45_11825.
- MNXM83 + MNXM7283 -> MNXM1 + MNXM11 + MNXM7286 in the cytosol_3. MNXR112248_c3, encoded by HLX45_02140 or HLX45_06820 or HLX45_07510 or HLX45_13045 or HLX45_13260.
- MNXM1 + MNXM738702 + MNXM17203 -> MNXM5 + MNXM8527 in the cytosol_3. MNXR182036_c3, encoded by HLX45_05760.
- H2O + MNXM5 + MNXM518 -> 2 MNXM1 + MNXM738702 + MNXM383 in the cytosol_3. MNXR95746_c3, encoded by HLX45_04700.
- MNXM1 + MNXM738702 + MNXM172 -> MNXM5 + MNXM728793 in the cytosol_3. MNXR145015_c3, encoded by HLX45_04770.